One subsystem of AGORA2 Staphylococcus aureus M0547, a genome-scale metabolic model of Staphylococcus aureus M0547, version 2.01: 3 reactions and 3 genes.

- L-arabinitol + NADP+ <=> L-arabinose + H+ + NADPH in the cytosol. L-arabinitol:NADP oxidoreductase (EC 1.1.1.21), encoded by U1U_RS11325 or U1U_RS16920.
- L-Ribulose 5-phosphate <=> L-Xylulose 5-phosphate in the cytosol. L-ribulose-5-phosphate 3-epimerase (EC 5.1.3.22, 5.-.-.-), encoded by 1158686.3.1957_38.peg.
- H2O + 2 NAD+ + UDPglucose <=> 3 H+ + 2 NADH + UDP-D-glucuronate in the cytosol. UDPglucoseNAD+ oxidoreductase (EC 1.1.1.22), no gene assigned.

Subsystem: Pentose and glucuronate interconversions